Pathway: Pantothenate and CoA biosynthesis - Rhodococcus sp. PAMC28707
KEGG pathway rhpc00770
Organism: Rhodococcus sp. PAMC28707 (Prokaryotes > Bacteria > Actinomycetota > Rhodococcus)
Derived from the reference map by orthology, which does not show that the pathway is active here.
Only part of this genome's gene assignments is listed here.
Class: Metabolism > Metabolism of cofactors and vitamins

[Reactions]
- 3-Methyl-2-oxobutanoic acid => 2-Dehydropantoate. 5,10-Methylenetetrahydrofolate + 3-Methyl-2-oxobutanoic acid + H2O <=> Tetrahydrofolate + 2-Dehydropantoate (R01226, EC 2.1.2.11). Catalysed by 3-methyl-2-oxobutanoate hydroxymethyltransferase: panB (E5720_19345).
- Pantetheine 4'-phosphate <=> Dephospho-CoA. ATP + Pantetheine 4'-phosphate <=> Diphosphate + Dephospho-CoA (R03035, EC 2.7.7.3). Catalysed by pantetheine-phosphate adenylyltransferase: coaD (E5720_02295).
- Pyruvate => (S)-2-Acetolactate. (S)-2-Acetolactate + CO2 <=> 2 Pyruvate (R00226, EC 2.2.1.6). Catalysed by acetolactate synthase I/III small subunit: ilvN (E5720_02450).
- (S)-2-Acetolactate => (R)-2,3-Dihydroxy-3-methylbutanoate. (R)-2,3-Dihydroxy-3-methylbutanoate + NADP+ <=> (S)-2-Acetolactate + NADPH + H+ (R04439, EC 1.1.1.86). Catalysed by ketol-acid reductoisomerase: ilvC (E5720_02445).
- (R)-2,3-Dihydroxy-3-methylbutanoate => 3-Methyl-2-oxobutanoic acid. (R)-2,3-Dihydroxy-3-methylbutanoate <=> 3-Methyl-2-oxobutanoic acid + H2O (R04441, EC 4.2.1.9). Catalysed by dihydroxy-acid dehydratase: ilvD (E5720_02465), ilvD (E5720_08615).
